Tyrosine, Tryptophan, and Phenylalanine Metabolism in Providencia stuartii MRSN 2154
Subsystem of EMBL GEMs Providencia stuartii MRSN 2154, a genome-scale metabolic model of Providencia stuartii MRSN 2154. It holds 21 reactions and 25 genes.
The model file names no subsystems; reactions are grouped by the subsystem or pathway that their identifiers have in BiGG, VMH, KEGG or MetaCyc, so a group may be only a fragment of its pathway.

reaction | equation | compartment | EC | gene rule | PMID
3-deoxy-D-arabino-heptulosonate 7-phosphate synthetase | D-Erythrose 4-phosphate + H2O + Phosphoenolpyruvate => 2-Dehydro-3-deoxy-D-arabino-heptonate 7-phosphate + Phosphate | cytosol | 2.5.1.54 | WP_014656653.1 or aroG [WP_014657762_1] or VQ573_RS11730 [WP_014658212_1] | -
3-dehydroquinate synthase | 2-Dehydro-3-deoxy-D-arabino-heptonate 7-phosphate => 3-Dehydroquinate + Phosphate | cytosol | 4.2.3.4 | aroB [WP_014657125_1] | -
3-dehydroquinate dehydratase, irreversible | 3-Dehydroquinate => 3-Dehydroshikimate + H2O | cytosol | 4.2.1.10 | aroQ [WP_004925554_1] | -
Shikimate dehydrogenase | 3-Dehydroshikimate + H+ + NADPH <=> NADP+ + Shikimate | cytosol | 1.1.1.282 | aroE [WP_014657275_1] | -
Shikimate kinase | ATP + Shikimate => ADP + H+ + Shikimate 5-phosphate | cytosol | 2.7.1.71 | aroK [WP_004916057_1] or aroL [WP_004923298_1] | -
3-phosphoshikimate 1-carboxyvinyltransferase | Phosphoenolpyruvate + Shikimate 5-phosphate <=> 5-O-(1-Carboxyvinyl)-3-phosphoshikimate + Phosphate | cytosol | 2.5.1.19 | aroA [WP_004918138_1] | -
Chorismate synthase | 5-O-(1-Carboxyvinyl)-3-phosphoshikimate => Chorismate + Phosphate | cytosol | 4.2.3.5 | aroC [WP_004921225_1] | -
Anthranilate synthase | Chorismate + L-Glutamine => Anthranilate + L-Glutamate + H+ + Pyruvate | cytosol | 4.1.3.27 | VQ573_RS09570 [WP_004920190_1] and WP_004920198.1 | -
Anthranilate phosphoribosyltransferase | Anthranilate + 5-Phospho-alpha-D-ribose 1-diphosphate => Diphosphate + N-(5-Phospho-D-ribosyl)anthranilate | cytosol | 2.4.2.18 | WP_004920198.1 | -
Phosphoribosylanthranilate isomerase (irreversible) | N-(5-Phospho-D-ribosyl)anthranilate => 1-(2-Carboxyphenylamino)-1-deoxy-D-ribulose 5-phosphate | cytosol | 5.3.1.24 | trpCF [WP_004920201_1] | -
Indole-3-glycerol-phosphate synthase | 1-(2-Carboxyphenylamino)-1-deoxy-D-ribulose 5-phosphate + H+ => C'-(3-Indolyl)-glycerol 3-phosphate + CO2 + H2O | cytosol | 4.1.1.48 | trpCF [WP_004920201_1] | -
Tryptophan synthase (indoleglycerol phosphate) | C'-(3-Indolyl)-glycerol 3-phosphate + L-Serine => Glyceraldehyde 3-phosphate + H2O + L-Tryptophan | cytosol | 4.2.1.20 | trpB [WP_014656054_1] and trpA [WP_014656055_1] | -
Tryptophanase (L-tryptophan) | H2O + L-Tryptophan <=> Indole + Ammonium + Pyruvate | cytosol | 4.1.99.1 | VQ573_RS17220 [WP_014657544_1] | -
Tryptophan synthase (indole) | Indole + L-Serine => H2O + L-Tryptophan | cytosol | 4.2.1.20 | trpB [WP_014656054_1] and trpA [WP_014656055_1] | -
Tryptophan synthase (indoleglycerol phosphate) | C'-(3-Indolyl)-glycerol 3-phosphate => Glyceraldehyde 3-phosphate + Indole | cytosol | 4.2.1.20 | trpB [WP_014656054_1] and trpA [WP_014656055_1] | -
Phenylalanine transaminase | 2-Oxoglutarate + L-Phenylalanine <=> L-Glutamate + Phenylpyruvate | cytosol | 2.6.1.9 | VQ573_RS19230 [WP_004915437_1] or VQ573_RS13865 [WP_004918170_1] or WP_004919324.1 or VQ573_RS08735 [WP_014656137_1] or VQ573_RS02510 [WP_014656877_1] or VQ573_RS10300 [WP_014658364_1] | -
Tyrosine transaminase | 2-Oxoglutarate + L-Tyrosine <=> 3-(4-Hydroxyphenyl)pyruvate + L-Glutamate | cytosol | 2.6.1.1, 2.6.1.5, 2.6.1.57 | VQ573_RS13865 [WP_004918170_1] or WP_004919324.1 or VQ573_RS08735 [WP_014656137_1] or VQ573_RS02510 [WP_014656877_1] | -
Chorismate mutase | Chorismate => Prephenate | cytosol | 5.4.99.5 | tyrA [WP_014656652_1] or pheA [WP_036941497_1] | -
Prephenate dehydrogenase | NAD+ + Prephenate => 3-(4-Hydroxyphenyl)pyruvate + CO2 + NADH | cytosol | 1.3.1.12 | tyrA [WP_014656652_1] | -
Prephenate dehydratase | H+ + Prephenate => CO2 + H2O + Phenylpyruvate | cytosol | 4.2.1.91 | pheA [WP_036941497_1] | -
Phospho-L-tyrosine phosphatase (periplasmic) | H2O + Phosphotyrosine => Phosphate + L-Tyrosine | periplasm | - | aphA [WP_014657934_1] | -